Mus musculus (SchroederLabWSU/ecMMU1868-TPS): Sphingolipid metabolism (part 1 of 2)
Organism: Mus musculus
237 reactions and 123 genes.

reaction | equation | compartment | EC | gene rule | PMID
A4GALTc: Lactosylceramide 4-alpha-galactosyltransferase | Galactosyl Glucosyl Ceramide + 0.283719 prot_A0A2R8VI36 + Uridine-5'-Diphosphate-D-Galactose → H+ + Trihexosyl Ceramide + Uridine Diphosphate | cytoplasm | - | A4galt | -
ARSA: Arylsulfatase A | H2O [lysosome] + 0.256156 prot_O54984 [cytoplasm] + Sulfatide Galactocerebroside [lysosome] → D-Galactosyl-N-Acylsphingosine [lysosome] + H+ [lysosome] + Sulfate [lysosome] | several | - | Arsa | -
GALC: Galactocerebrosidase | D-Galactosyl-N-Acylsphingosine [lysosome] + H2O [lysosome] + 0.123808 prot_P54818 [cytoplasm] → N-Acylsphingosine [lysosome] + D-Galactose [lysosome] | several | - | Galc | -
B3GNT39g: UDP-GlcNAc:betaGal beta-1,3-N-acetylglucosaminyltransferase 3, Golgi apparatus | D-Glucosyl-N-Acylsphingosine [Golgi] + 148.028 prot_Q3UNJ7 [cytoplasm] + Uridine-5'-Diphosphate-D-Galactose [Golgi] → Galactosyl Glucosyl Ceramide [Golgi] + H+ [Golgi] + Uridine Diphosphate [Golgi] | several | - | B3gnt3 | -
A4GALTg: Lactosylceramide 4-alpha-galactosyltransferase | Galactosyl Glucosyl Ceramide [Golgi] + 0.283719 prot_A0A2R8VI36 [cytoplasm] + Uridine-5'-Diphosphate-D-Galactose [Golgi] → H+ [Golgi] + Trihexosyl Ceramide [Golgi] + Uridine Diphosphate [Golgi] | several | - | A4galt | -
B3GALT3g: Beta-1,3-galactosyltransferase 3 | 9678.22 prot_Q920V1 [cytoplasm] + Trihexosyl Ceramide [Golgi] + Uridine-5'-Diphosphate-N-Acetyl-D-Galactosamine [Golgi] → Globoside [Golgi] + H+ [Golgi] + Uridine Diphosphate [Golgi] | several | - | B3galnt1 | -
B3GALT5g: Beta-1,3-galactosyltransferase 5 | Globoside [Golgi] + 124.875 prot_Q9JI67 [cytoplasm] + Uridine-5'-Diphosphate-D-Galactose [Golgi] → Galactosylgloboside [Golgi] + H+ [Golgi] + Uridine Diphosphate [Golgi] | several | - | B3galt5 | -
B3GNT34g: UDP-GlcNAc:betaGal beta-1,3-N-acetylglucosaminyltransferase 3, Golgi apparatus | Galactosylgloboside [Golgi] + 7.54138 prot_Q3UNJ7 [cytoplasm] + Uridine-5'-Diphosphate-N-Acetyl-Alpha-D-Glucosamine [Golgi] → GlcNac-Gal Globoside [Golgi] + H+ [Golgi] + Uridine Diphosphate [Golgi] | several | - | B3gnt3 | -
B3GNT35g: UDP-GlcNAc:betaGal beta-1,3-N-acetylglucosaminyltransferase 3, Golgi apparatus | GlcNac-Gal Globoside [Golgi] + 148.028 prot_Q3UNJ7 [cytoplasm] + Uridine-5'-Diphosphate-D-Galactose [Golgi] → Gal-GlcNac-Gal Globoside [Golgi] + H+ [Golgi] + Uridine Diphosphate [Golgi] | several | - | B3gnt3 | -
FUT11g: Galactoside 2-alpha-L-fucosyltransferase 1 | Galactosylgloboside [Golgi] + Guanosine-5'-Diphosphate-L-Fucose [Golgi] + 1682.3 prot_O09160 [cytoplasm] → Fucosyl Galactosylgloboside [Golgi] + GDP [Golgi] + H+ [Golgi] | several | - | Fut1 | -
SIAT4Bg: Beta-galactoside alpha-2,3-sialyltransferase, Golgi apparatus | Cytidine-5'-Monophosphate-N-Acetyl-Beta-Neuraminate [Golgi] + Galactosylgloboside [Golgi] + 1.18568 prot_D3Z3V2 [cytoplasm] → Sialyl Galactosylgloboside [Golgi] + Cytidine 5'-Monophosphate [Golgi] + H+ [Golgi] | several | - | St3gal2 | -
ST6GALNAC21: Alpha-N-acetylgalactosaminide alpha-2,6-sialyltransferase 2 | Sialyl Galactosylgloboside [Golgi] + Cytidine-5'-Monophosphate-N-Acetyl-Beta-Neuraminate [Golgi] + 0.929481 prot_C0J8I2 [cytoplasm] → Sialyl-(1,3)-Sialyl-(2,6)-Galactosylgloboside [Golgi] + Cytidine 5'-Monophosphate [Golgi] + H+ [Golgi] | several | - | St6galnac2 | -
ST6GALNAC22: Alpha-N-acetylgalactosaminide alpha-2,6-sialyltransferase 2 | Sialyl Galactosylgloboside [Golgi] + Cytidine-5'-Monophosphate-N-Acetyl-Beta-Neuraminate [Golgi] + 0.929481 prot_C0J8I2 [cytoplasm] → Salyl-(2,3)-Sialyl-(2,6)-Galactosylgloboside [Golgi] + Cytidine 5'-Monophosphate [Golgi] + H+ [Golgi] | several | - | St6galnac2 | -
ST8SIA11: Beta-galactoside alpha-2,3-sialyltransferase | Sialyl Galactosylgloboside [Golgi] + Cytidine-5'-Monophosphate-N-Acetyl-Beta-Neuraminate [Golgi] + 0.551427 prot_A1E2I1 [cytoplasm] → Disialyl-Galactosylgloboside [Golgi] + Cytidine 5'-Monophosphate [Golgi] + H+ [Golgi] | several | - | St8sia1 | -
B3GNT36g: UDP-GlcNAc:betaGal beta-1,3-N-acetylglucosaminyltransferase 3, Golgi apparatus | N-Acetyl-D-Galactosamine [Golgi] + Globoside [Golgi] + 3.20502 prot_Q3UNJ7 [cytoplasm] → Beta-GalNac-Globoside [Golgi] + H2O [Golgi] | several | - | B3gnt3 | -
GBGT1: Globoside alpha-1,3-N-acetylgalactosaminyltransferase 1 | Globoside [Golgi] + 95343.7 prot_Q8VI38 [cytoplasm] + Uridine-5'-Diphosphate-N-Acetyl-D-Galactosamine [Golgi] → Alpha-GalNac-Globoside [Golgi] + H+ [Golgi] + Uridine Diphosphate [Golgi] | several | - | Gbgt1 | -
B3GNT31g: UDP-GlcNAc:betaGal beta-1,3-N-acetylglucosaminyltransferase 3, Golgi apparatus | 148.028 prot_Q3UNJ7 [cytoplasm] + Trihexosyl Ceramide [Golgi] + Uridine-5'-Diphosphate-D-Galactose [Golgi] → Gal-Gal-Gal-Glc-Cer [Golgi] + H+ [Golgi] + Uridine Diphosphate [Golgi] | several | - | B3gnt3 | -
B3GNT32g: UDP-GlcNAc:betaGal beta-1,3-N-acetylglucosaminyltransferase 3, Golgi apparatus | Gal-Gal-Gal-Glc-Cer [Golgi] + 148.028 prot_Q3UNJ7 [cytoplasm] + Uridine-5'-Diphosphate-D-Galactose [Golgi] → Gal-Gal-Gal-Gal-Glc-Cer [Golgi] + H+ [Golgi] + Uridine Diphosphate [Golgi] | several | - | B3gnt3 | -
B3GNT33g: UDP-GlcNAc:betaGal beta-1,3-N-acetylglucosaminyltransferase 3, Golgi apparatus | Gal-Gal-Gal-Gal-Glc-Cer [Golgi] + 148.028 prot_Q3UNJ7 [cytoplasm] + Uridine-5'-Diphosphate-D-Galactose [Golgi] → Gal-Gal-Gal-Gal-Gal-Glc-Cer [Golgi] + H+ [Golgi] + Uridine Diphosphate [Golgi] | several | - | B3gnt3 | -
GALGT1: Beta-1,4 N-acetylgalactosaminyltransferase | Galactosyl Glucosyl Ceramide [Golgi] + 0.7901 prot_Q8VDF0 [cytoplasm] + Uridine-5'-Diphosphate-N-Acetyl-D-Galactosamine [Golgi] → Gibberellin A2 [Golgi] + H+ [Golgi] + Uridine Diphosphate [Golgi] | several | - | B4galnt1 | -
B3GALT41g: Beta-1,3-galactosyltransferase 4 | Gibberellin A2 [Golgi] + 277.347 prot_Q9Z0F0 [cytoplasm] + Uridine-5'-Diphosphate-D-Galactose [Golgi] → Gibberellin A1 [Golgi] + H+ [Golgi] + Uridine Diphosphate [Golgi] | several | - | B3galt4 | -
ST3GAL21g: CMP-N-acetylneuraminate-beta-galactosamide-alpha-2,3-sialyltransferase, Golgi apparatus | Cytidine-5'-Monophosphate-N-Acetyl-Beta-Neuraminate [Golgi] + Gibberellin A1 [Golgi] + 33.1991 prot_D3Z3V2 [cytoplasm] → Cytidine 5'-Monophosphate [Golgi] + Gm1B [Golgi] + H+ [Golgi] | several | - | St3gal2 | -
ST6GALNAC31_1_EXP_1: Alpha-N-Acetylgalactosaminide Alpha-2, 6-Sialyltransferase 3 | Cytidine-5'-Monophosphate-N-Acetyl-Beta-Neuraminate [Golgi] + Gm1B [Golgi] + 0.440873 prot_A0A0G2JF56 [cytoplasm] → Cytidine 5'-Monophosphate [Golgi] + N-Acetylneuraminosyl-D-Galactosyl-N-Acetyl-D-Galactosaminyl-(N-Acetylneuraminosyl)-D-Galactosyl-D-Glucosylceramide Dianion [Golgi] + H+ [Golgi] | several | - | St6galnac3 | -
ST6GALNAC61: Sialytransferase 7 ((alpha-N-acetylneuraminyl 2,3-betagalactosyl-1,3)-N-acetyl galactosaminide alpha-2,6-sialytransferase) F | Cytidine-5'-Monophosphate-N-Acetyl-Beta-Neuraminate [Golgi] + N-Acetylneuraminosyl-D-Galactosyl-N-Acetyl-D-Galactosaminyl-(N-Acetylneuraminosyl)-D-Galactosyl-D-Glucosylceramide Dianion [Golgi] + 0.929481 prot_C0J8I2 [cytoplasm] → Cytidine 5'-Monophosphate [Golgi] + Gt1Aalpha [Golgi] + H+ [Golgi] | several | - | St6galnac2 | -
ST6GALNAC26: Alpha-N-acetylgalactosaminide alpha-2,6-sialyltransferase 2 | Cytidine-5'-Monophosphate-N-Acetyl-Beta-Neuraminate [Golgi] + Gt1Aalpha [Golgi] + 0.929481 prot_C0J8I2 [cytoplasm] → Cytidine 5'-Monophosphate [Golgi] + Gq1Balpha [Golgi] + H+ [Golgi] | several | - | St6galnac2 | -
ST8SIA53g: Beta-galactoside alpha-2,3-sialyltransferase | Cytidine-5'-Monophosphate-N-Acetyl-Beta-Neuraminate [Golgi] + N-Acetylneuraminosyl-D-Galactosyl-N-Acetyl-D-Galactosaminyl-(N-Acetylneuraminosyl)-D-Galactosyl-D-Glucosylceramide Dianion [Golgi] + 0.280884 prot_P70126 [cytoplasm] → Cytidine 5'-Monophosphate [Golgi] + Gt1A [Golgi] + H+ [Golgi] | several | - | St8sia5 | -
ST6GALNAC31_1_EXP_2: Alpha-N-Acetylgalactosaminide Alpha-2, 6-Sialyltransferase 3 | Cytidine-5'-Monophosphate-N-Acetyl-Beta-Neuraminate [Golgi] + Gm1B [Golgi] + 0.0883897 prot_A0A0A6YW64 [cytoplasm] → Cytidine 5'-Monophosphate [Golgi] + N-Acetylneuraminosyl-D-Galactosyl-N-Acetyl-D-Galactosaminyl-(N-Acetylneuraminosyl)-D-Galactosyl-D-Glucosylceramide Dianion [Golgi] + H+ [Golgi] | several | - | St6galnac6 | -
ST6GALNAC31_1_EXP_3: Alpha-N-Acetylgalactosaminide Alpha-2, 6-Sialyltransferase 3 | Cytidine-5'-Monophosphate-N-Acetyl-Beta-Neuraminate [Golgi] + Gm1B [Golgi] + 1.14414 prot_Q6GTI0 [cytoplasm] → Cytidine 5'-Monophosphate [Golgi] + N-Acetylneuraminosyl-D-Galactosyl-N-Acetyl-D-Galactosaminyl-(N-Acetylneuraminosyl)-D-Galactosyl-D-Glucosylceramide Dianion [Golgi] + H+ [Golgi] | several | - | St6galnac5 | -
ST8SIA54g: Beta-galactoside alpha-2,3-sialyltransferase | Cytidine-5'-Monophosphate-N-Acetyl-Beta-Neuraminate [Golgi] + Gm1B [Golgi] + 0.280884 prot_P70126 [cytoplasm] → Cytidine 5'-Monophosphate [Golgi] + Gd1C [Golgi] + H+ [Golgi] | several | - | St8sia5 | -
ST6GALNAC23: Alpha-N-acetylgalactosaminide alpha-2,6-sialyltransferase 2 | Cytidine-5'-Monophosphate-N-Acetyl-Beta-Neuraminate [Golgi] + Gibberellin A2 [Golgi] + 23.1911 prot_C0J8I2 [cytoplasm] → Cytidine 5'-Monophosphate [Golgi] + Gm2Alpha [Golgi] + H+ [Golgi] | several | - | St6galnac2 | -
B3GNT37g: UDP-GlcNAc:betaGal beta-1,3-N-acetylglucosaminyltransferase 3, Golgi apparatus | Gm2Alpha [Golgi] + 4.60643 prot_Q3UNJ7 [cytoplasm] + Uridine-5'-Diphosphate-D-Galactose [Golgi] → Gm1Alpha [Golgi] + H+ [Golgi] + Uridine Diphosphate [Golgi] | several | - | B3gnt3 | -
ST6GALNAC24: Alpha-N-acetylgalactosaminide alpha-2,6-sialyltransferase 2 | Cytidine-5'-Monophosphate-N-Acetyl-Beta-Neuraminate [Golgi] + Gm1Alpha [Golgi] + 0.929481 prot_C0J8I2 [cytoplasm] → Cytidine 5'-Monophosphate [Golgi] + Gd1Beta [Golgi] + H+ [Golgi] | several | - | St6galnac2 | -
SIAT9g: Lactosylceramide alpha-2,3-sialyltransferase, Golgi apparatus | Cytidine-5'-Monophosphate-N-Acetyl-Beta-Neuraminate [Golgi] + Galactosyl Glucosyl Ceramide [Golgi] + 0.261763 prot_A0A0R4J1J3 [cytoplasm] → Cytidine 5'-Monophosphate [Golgi] + Alpha-N-Acetylneuraminosyl-(2->3)-Beta-D-Galactosyl-(1->4)-Beta-D-Glucosylceramide [Golgi] + H+ [Golgi] | several | - | St3gal5 | -
GALGT2: Beta-1,4 N-acetylgalactosaminyltransferase | Alpha-N-Acetylneuraminosyl-(2->3)-Beta-D-Galactosyl-(1->4)-Beta-D-Glucosylceramide [Golgi] + 0.7901 prot_Q8VDF0 [cytoplasm] + Uridine-5'-Diphosphate-N-Acetyl-D-Galactosamine [Golgi] → N-Acetyl-Beta-D-Galactosaminyl-(1->4)-[Alpha-N-Acetylneuraminosyl-(2->3)]-Beta-D-Galactosyl-Beta-D-Glucosyl-(1<->1)-Ceramide Anion [Golgi] + H+ [Golgi] + Uridine Diphosphate [Golgi] | several | - | B4galnt1 | -
B3GALT42g: Beta-1,3-galactosyltransferase 4 | N-Acetyl-Beta-D-Galactosaminyl-(1->4)-[Alpha-N-Acetylneuraminosyl-(2->3)]-Beta-D-Galactosyl-Beta-D-Glucosyl-(1<->1)-Ceramide Anion [Golgi] + 143.181 prot_Q9Z0F0 [cytoplasm] + Uridine-5'-Diphosphate-D-Galactose [Golgi] → Ganglioside Gm1 [Golgi] + H+ [Golgi] + Uridine Diphosphate [Golgi] | several | - | B3galt4 | -
ST3GAL22g: CMP-N-acetylneuraminate-beta-galactosamide-alpha-2,3-sialyltransferase, Golgi apparatus | Cytidine-5'-Monophosphate-N-Acetyl-Beta-Neuraminate [Golgi] + Ganglioside Gm1 [Golgi] + 1.50318 prot_D3Z3V2 [cytoplasm] → Cytidine 5'-Monophosphate [Golgi] + N-Acetylneuraminosyl-D-Galactosyl-N-Acetyl-D-Galactosaminyl-(N-Acetylneuraminosyl)-D-Galactosyl-D-Glucosylceramide Dianion [Golgi] + H+ [Golgi] | several | - | St3gal2 | -
ST8SIA12: Beta-galactoside alpha-2,3-sialyltransferase | Cytidine-5'-Monophosphate-N-Acetyl-Beta-Neuraminate [Golgi] + Alpha-N-Acetylneuraminosyl-(2->3)-Beta-D-Galactosyl-(1->4)-Beta-D-Glucosylceramide [Golgi] + 0.551427 prot_A1E2I1 [cytoplasm] → Cytidine 5'-Monophosphate [Golgi] + Gd3 [Golgi] + H+ [Golgi] | several | - | St8sia1 | -
GALGT3: Beta-1,4 N-acetylgalactosaminyltransferase | Gd3 [Golgi] + 0.7901 prot_Q8VDF0 [cytoplasm] + Uridine-5'-Diphosphate-N-Acetyl-D-Galactosamine [Golgi] → GalNac-Beta1->4(Neuac-Alpha2->8Neuac2->3)Gal-Beta1->4Glc-Beta1->1'Cer [Golgi] + H+ [Golgi] + Uridine Diphosphate [Golgi] | several | - | B4galnt1 | -
B3GALT43g: Beta-1,3-galactosyltransferase 4 | GalNac-Beta1->4(Neuac-Alpha2->8Neuac2->3)Gal-Beta1->4Glc-Beta1->1'Cer [Golgi] + 143.181 prot_Q9Z0F0 [cytoplasm] + Uridine-5'-Diphosphate-D-Galactose [Golgi] → Gd1B [Golgi] + H+ [Golgi] + Uridine Diphosphate [Golgi] | several | - | B3galt4 | -
ST3GAL23g: CMP-N-acetylneuraminate-beta-galactosamide-alpha-2,3-sialyltransferase, Golgi apparatus | Cytidine-5'-Monophosphate-N-Acetyl-Beta-Neuraminate [Golgi] + Gd1B [Golgi] + 0.203336 prot_D3Z3V2 [cytoplasm] → Cytidine 5'-Monophosphate [Golgi] + Gt1B [Golgi] + H+ [Golgi] | several | - | St3gal2 | -
ST6GALNAC62: Sialytransferase 7 ((alpha-N-acetylneuraminyl 2,3-betagalactosyl-1,3)-N-acetyl galactosaminide alpha-2,6-sialytransferase) F | Cytidine-5'-Monophosphate-N-Acetyl-Beta-Neuraminate [Golgi] + Gt1B [Golgi] + 0.0168674 prot_A0A0A6YW64 [cytoplasm] → Cytidine 5'-Monophosphate [Golgi] + Gq1Balpha [Golgi] + H+ [Golgi] | several | - | St6galnac6 | -
ST8SIA52g: Beta-galactoside alpha-2,3-sialyltransferase | Cytidine-5'-Monophosphate-N-Acetyl-Beta-Neuraminate [Golgi] + Gt1B [Golgi] + 0.861034 prot_P70126 [cytoplasm] → Cytidine 5'-Monophosphate [Golgi] + Gq1B [Golgi] + H+ [Golgi] | several | - | St8sia5 | -
GAO1g: Ganglioside O-acetylation | Acetyl Coenzyme A [Golgi] + Gd3 [Golgi] + 48.8507 prot_Q3UWI3 [cytoplasm] → CoA [Golgi] + 9-O-Acetylated Gd3 [Golgi] | several | - | Slc33a1 | -
ST8SIA51g: Beta-galactoside alpha-2,3-sialyltransferase | Cytidine-5'-Monophosphate-N-Acetyl-Beta-Neuraminate [Golgi] + Gd3 [Golgi] + 0.280884 prot_P70126 [cytoplasm] → Cytidine 5'-Monophosphate [Golgi] + Gt3 [Golgi] + H+ [Golgi] | several | - | St8sia5 | -
GALGT4: Beta-1,4 N-acetylgalactosaminyltransferase | Gt3 [Golgi] + 0.7901 prot_Q8VDF0 [cytoplasm] + Uridine-5'-Diphosphate-N-Acetyl-D-Galactosamine [Golgi] → Gt2 [Golgi] + H+ [Golgi] + Uridine Diphosphate [Golgi] | several | - | B4galnt1 | -
B3GALT44g: Beta-1,3-galactosyltransferase 4 | Gt2 [Golgi] + 55.1756 prot_Q9Z0F0 [cytoplasm] + Uridine-5'-Diphosphate-D-Galactose [Golgi] → Gt1C [Golgi] + H+ [Golgi] + Uridine Diphosphate [Golgi] | several | - | B3galt4 | -
ST6GALNAC27: Alpha-N-acetylgalactosaminide alpha-2,6-sialyltransferase 2 | Cytidine-5'-Monophosphate-N-Acetyl-Beta-Neuraminate [Golgi] + Gt1C [Golgi] + 0.929481 prot_C0J8I2 [cytoplasm] → Cytidine 5'-Monophosphate [Golgi] + Gq1C [Golgi] + H+ [Golgi] | several | - | St6galnac2 | -
ST6GALNAC28: Alpha-N-acetylgalactosaminide alpha-2,6-sialyltransferase 2 | Cytidine-5'-Monophosphate-N-Acetyl-Beta-Neuraminate [Golgi] + Gq1C [Golgi] + 3.00983 prot_C0J8I2 [cytoplasm] → Cytidine 5'-Monophosphate [Golgi] + Gp1C [Golgi] + H+ [Golgi] | several | - | St6galnac2 | -
ST8SIA55g: Beta-galactoside alpha-2,3-sialyltransferase | Cytidine-5'-Monophosphate-N-Acetyl-Beta-Neuraminate [Golgi] + Gq1C [Golgi] + 0.938358 prot_P70126 [cytoplasm] → Cytidine 5'-Monophosphate [Golgi] + Gp1C Alpha [Golgi] + H+ [Golgi] | several | - | St8sia5 | -
GAO2g: Ganglioside O-acetylation | Acetyl Coenzyme A [Golgi] + Gt3 [Golgi] + 48.8507 prot_Q3UWI3 [cytoplasm] → CoA [Golgi] + 9-O-Acetylated Gt3 [Golgi] | several | - | Slc33a1 | -
BGAL1l_EXP_1: Beta-Galactosidase, Lysosomal | Ganglioside Gm1 [lysosome] + H2O [lysosome] + 0.0381645 prot_A2A5J8 [cytoplasm] + 0.096851 prot_E9PZ00 [cytoplasm] + 0.0711808 prot_O35657 [cytoplasm] + 0.116723 prot_Q3TAW7 [cytoplasm] + 0.0920637 prot_Q571E4 [cytoplasm] → D-Galactose [lysosome] + N-Acetyl-Beta-D-Galactosaminyl-(1->4)-[Alpha-N-Acetylneuraminosyl-(2->3)]-Beta-D-Galactosyl-Beta-D-Glucosyl-(1<->1)-Ceramide Anion [lysosome] | several | - | Ctsa and Glb1 and Galns and Neu1 and Psap | -
HEXA1l: Hexosaminidase A, Lysosomal | N-Acetyl-Beta-D-Galactosaminyl-(1->4)-[Alpha-N-Acetylneuraminosyl-(2->3)]-Beta-D-Galactosyl-Beta-D-Glucosyl-(1<->1)-Ceramide Anion [lysosome] + H2O [lysosome] + 6.32164 prot_Q3THQ0 [cytoplasm] + 6.38221 prot_Q3TXR9 [cytoplasm] + 2.1746 prot_Q5F1Z8 [cytoplasm] → N-Acetyl-D-Galactosamine [lysosome] + Alpha-N-Acetylneuraminosyl-(2->3)-Beta-D-Galactosyl-(1->4)-Beta-D-Glucosylceramide [lysosome] | several | - | Hexa and Hexb and Gm2a | -
NEU11l: Sialidase, Lysosomal (Neu1) | Alpha-N-Acetylneuraminosyl-(2->3)-Beta-D-Galactosyl-(1->4)-Beta-D-Glucosylceramide [lysosome] + H2O [lysosome] + 0.00373726 prot_A2A5J8 [cytoplasm] + 0.00697039 prot_O35657 [cytoplasm] + 0.0114302 prot_Q3TAW7 [cytoplasm] + 0.00901535 prot_Q571E4 [cytoplasm] → N-Acetylneuraminate [lysosome] + Galactosyl Glucosyl Ceramide [lysosome] | several | - | Glb1 and Neu1 and Ctsa and Galns | -
GLB1_EXP_1: Beta-galactosidase | Galactosyl Glucosyl Ceramide [lysosome] + H2O [lysosome] + 0.00373726 prot_A2A5J8 [cytoplasm] + 0.00697039 prot_O35657 [cytoplasm] + 0.0114302 prot_Q3TAW7 [cytoplasm] + 0.00901535 prot_Q571E4 [cytoplasm] → D-Galactose [lysosome] + D-Glucosyl-N-Acylsphingosine [lysosome] | several | - | Ctsa and Glb1 and Galns and Neu1 | -
GBAl: Glucosylceramidase | D-Glucosyl-N-Acylsphingosine [lysosome] + H2O [lysosome] + 0.343516 prot_A0A0G2JDK2 [cytoplasm] → N-Acylsphingosine [lysosome] + D-Glucose [lysosome] | several | - | Gba1 | -
GLB1_EXP_2: Beta-galactosidase | Galactosyl Glucosyl Ceramide [lysosome] + H2O [lysosome] + 0.00373726 prot_A2A5J8 [cytoplasm] + 0.0114302 prot_Q3TAW7 [cytoplasm] → D-Galactose [lysosome] + D-Glucosyl-N-Acylsphingosine [lysosome] | several | - | Ctsa and Glb1 | -
BGAL1l_EXP_2: Beta-Galactosidase, Lysosomal | Ganglioside Gm1 [lysosome] + H2O [lysosome] + 0.0381645 prot_A2A5J8 [cytoplasm] + 0.0711808 prot_O35657 [cytoplasm] + 0.116723 prot_Q3TAW7 [cytoplasm] + 0.0920637 prot_Q571E4 [cytoplasm] + 0.0332415 prot_Q5F1Z8 [cytoplasm] → D-Galactose [lysosome] + N-Acetyl-Beta-D-Galactosaminyl-(1->4)-[Alpha-N-Acetylneuraminosyl-(2->3)]-Beta-D-Galactosyl-Beta-D-Glucosyl-(1<->1)-Ceramide Anion [lysosome] | several | - | Ctsa and Glb1 and Galns and Neu1 and Gm2a | -
BGAL1l_EXP_3: Beta-Galactosidase, Lysosomal | Ganglioside Gm1 [lysosome] + H2O [lysosome] + 0.0381645 prot_A2A5J8 [cytoplasm] + 0.096851 prot_E9PZ00 [cytoplasm] + 0.116723 prot_Q3TAW7 [cytoplasm] → D-Galactose [lysosome] + N-Acetyl-Beta-D-Galactosaminyl-(1->4)-[Alpha-N-Acetylneuraminosyl-(2->3)]-Beta-D-Galactosyl-Beta-D-Glucosyl-(1<->1)-Ceramide Anion [lysosome] | several | - | Ctsa and Glb1 and Psap | -
BGAL1l_EXP_4: Beta-Galactosidase, Lysosomal | Ganglioside Gm1 [lysosome] + H2O [lysosome] + 0.0381645 prot_A2A5J8 [cytoplasm] + 0.116723 prot_Q3TAW7 [cytoplasm] + 0.0332415 prot_Q5F1Z8 [cytoplasm] → D-Galactose [lysosome] + N-Acetyl-Beta-D-Galactosaminyl-(1->4)-[Alpha-N-Acetylneuraminosyl-(2->3)]-Beta-D-Galactosyl-Beta-D-Glucosyl-(1<->1)-Ceramide Anion [lysosome] | several | - | Ctsa and Glb1 and Gm2a | -
BGAL2l_EXP_1: Beta-Galactosidase, Lysosomal | Gibberellin A1 [lysosome] + H2O [lysosome] + 28.3808 prot_A2A5J8 [cytoplasm] + 72.0228 prot_E9PZ00 [cytoplasm] + 52.9333 prot_O35657 [cytoplasm] + 86.8008 prot_Q3TAW7 [cytoplasm] + 68.4627 prot_Q571E4 [cytoplasm] → Gibberellin A2 [lysosome] + D-Galactose [lysosome] | several | - | Ctsa and Glb1 and Galns and Neu1 and Psap | -
HEXAHBl_EXP_1: Hexosaminidase A;Lysosomal Or Hexosaminidase B;Lysosomal | Gibberellin A2 [lysosome] + H2O [lysosome] + 6.32164 prot_Q3THQ0 [cytoplasm] + 6.38221 prot_Q3TXR9 [cytoplasm] + 2.1746 prot_Q5F1Z8 [cytoplasm] → N-Acetyl-D-Galactosamine [lysosome] + Galactosyl Glucosyl Ceramide [lysosome] | several | - | Hexa and Hexb and Gm2a | -
HEXAHBl_EXP_2: Hexosaminidase A;Lysosomal Or Hexosaminidase B;Lysosomal | Gibberellin A2 [lysosome] + H2O [lysosome] + 6.38221 prot_Q3TXR9 [cytoplasm] + 2.1746 prot_Q5F1Z8 [cytoplasm] → N-Acetyl-D-Galactosamine [lysosome] + Galactosyl Glucosyl Ceramide [lysosome] | several | - | Hexb and Gm2a | -
BGAL2l_EXP_2: Beta-Galactosidase, Lysosomal | Gibberellin A1 [lysosome] + H2O [lysosome] + 28.3808 prot_A2A5J8 [cytoplasm] + 52.9333 prot_O35657 [cytoplasm] + 86.8008 prot_Q3TAW7 [cytoplasm] + 68.4627 prot_Q571E4 [cytoplasm] + 24.7198 prot_Q5F1Z8 [cytoplasm] → Gibberellin A2 [lysosome] + D-Galactose [lysosome] | several | - | Ctsa and Glb1 and Galns and Neu1 and Gm2a | -
BGAL2l_EXP_3: Beta-Galactosidase, Lysosomal | Gibberellin A1 [lysosome] + H2O [lysosome] + 33.4228 prot_A2A5J8 [cytoplasm] + 84.818 prot_E9PZ00 [cytoplasm] + 102.221 prot_Q3TAW7 [cytoplasm] → Gibberellin A2 [lysosome] + D-Galactose [lysosome] | several | - | Ctsa and Glb1 and Psap | -
BGAL2l_EXP_4: Beta-Galactosidase, Lysosomal | Gibberellin A1 [lysosome] + H2O [lysosome] + 70.8763 prot_A2A5J8 [cytoplasm] + 216.77 prot_Q3TAW7 [cytoplasm] + 61.7337 prot_Q5F1Z8 [cytoplasm] → Gibberellin A2 [lysosome] + D-Galactose [lysosome] | several | - | Ctsa and Glb1 and Gm2a | -
BGAL3l: Beta-Galactosidase, Lysosomal | Gd1B [lysosome] + H2O [lysosome] + 2031.14 prot_Q3TAW7 [cytoplasm] → D-Galactose [lysosome] + GalNac-Beta1->4(Neuac-Alpha2->8Neuac2->3)Gal-Beta1->4Glc-Beta1->1'Cer [lysosome] | several | - | Glb1 | -
HEXA2l: Hexosaminidase A, Lysosomal | GalNac-Beta1->4(Neuac-Alpha2->8Neuac2->3)Gal-Beta1->4Glc-Beta1->1'Cer [lysosome] + H2O [lysosome] + 6.32164 prot_Q3THQ0 [cytoplasm] + 6.38221 prot_Q3TXR9 [cytoplasm] → N-Acetyl-D-Galactosamine [lysosome] + Gd3 [lysosome] | several | - | Hexa and Hexb | -
GAL3ST11: Galactosylceramide sulfotransferase | D-Galactosyl-N-Acylsphingosine [Golgi] + 3'-Phosphoadenylyl Sulfate [Golgi] + 2.03271e+07 prot_Q9JHE4 [cytoplasm] → H+ [Golgi] + Adenosine 3,5-Bismonophosphate [Golgi] + Sulfatide Galactocerebroside [Golgi] | several | - | Gal3st1 | -
GAL3ST12: Galactosylceramide sulfotransferase | Digalactosylceramide [Golgi] + 3'-Phosphoadenylyl Sulfate [Golgi] + 2.03271e+07 prot_Q9JHE4 [cytoplasm] → Digalactosylceramidesulfate [Golgi] + H+ [Golgi] + Adenosine 3,5-Bismonophosphate [Golgi] | several | 2.8.2.11 | Gal3st1 | -
GAO1: Ganglioside O-acetylation | Acetyl Coenzyme A + Gd3 + 48.8507 prot_Q3UWI3 → CoA + 9-O-Acetylated Gd3 | cytoplasm | - | Slc33a1 | -
GAO2: Ganglioside O-acetylation | Acetyl Coenzyme A + Gt3 + 48.8507 prot_Q3UWI3 → CoA + 9-O-Acetylated Gt3 | cytoplasm | - | Slc33a1 | -
GLA2l: Alpha-Galactosidase, Lysosomal | H2O [lysosome] + 0.0119597 prot_A2BDV6 [cytoplasm] + 0.0842667 prot_E9PZ00 [cytoplasm] + Trihexosyl Ceramide [lysosome] → D-Galactose [lysosome] + Galactosyl Glucosyl Ceramide [lysosome] | several | - | Gla and Psap | -
GLAl: Galactosidase, alpha | Digalactosylceramide [lysosome] + H2O [lysosome] + 0.0119597 prot_A2BDV6 [cytoplasm] → D-Galactose [lysosome] + D-Galactosyl-N-Acylsphingosine [lysosome] | several | - | Gla | -
HMR_0763: Ceramide Cholinephosphotransferase | Cytidine-5'-Diphosphatecholine [endoplasmic_reticulum] + N-Acylsphingosine [endoplasmic_reticulum] + 0.910841 prot_standard [cytoplasm] → Cytidine 5'-Monophosphate [endoplasmic_reticulum] + H+ [endoplasmic_reticulum] + Sphingomyelin [endoplasmic_reticulum] | several | - | - | -
HMR_0783: Phosphatidate Phosphatase | H2O [extracellular] + 0.0250251 prot_Q61469 [cytoplasm] + Sphingosine 1-Phosphate [extracellular] → Orthophosphate [extracellular] + Sphingosine [extracellular] | several | - | Plpp1 | -
HMR_0795_EXP_1: Sphingomyelin Phosphodiesterase | H2O + 0.0065591 prot_Q3US57 + Sphingomyelin → Choline Phosphate + N-Acylsphingosine + H+ | cytoplasm | - | Smpd3 | -
r0789_REV: S-Adenosyl-L-methionine:phosphodimethylethanolamine N-methyltransferase Glycerophospholipid metabolism EC:2.1.1.103 (reversible) | S-Adenosyl-L-Homocysteine + Choline Phosphate + 0.910841 prot_standard → Phosphodimethylethanolamine + S-Adenosyl-L-Methionine | cytoplasm | 2.1.1.103 | - | -
r0788_REV: S-Adenosyl-L-methionine:methylethanolamine phosphate N-methyltransferase Glycerophospholipid metabolism EC:2.1.1.103 (reversible) | Phosphodimethylethanolamine + S-Adenosyl-L-Homocysteine + 2 H+ + 0.910841 prot_standard → N-Methylethanolaminium Phosphate + S-Adenosyl-L-Methionine | cytoplasm | 2.1.1.103 | - | -
r0788: S-Adenosyl-L-methionine:methylethanolamine phosphate N-methyltransferase Glycerophospholipid metabolism EC:2.1.1.103 | N-Methylethanolaminium Phosphate + S-Adenosyl-L-Methionine + 0.910841 prot_standard → Phosphodimethylethanolamine + S-Adenosyl-L-Homocysteine + 2 H+ | cytoplasm | 2.1.1.103 | - | -
r0789: S-Adenosyl-L-methionine:phosphodimethylethanolamine N-methyltransferase Glycerophospholipid metabolism EC:2.1.1.103 | Phosphodimethylethanolamine + S-Adenosyl-L-Methionine + 0.910841 prot_standard → S-Adenosyl-L-Homocysteine + Choline Phosphate | cytoplasm | 2.1.1.103 | - | -
CERK: Ceramide kinase | ATP + N-Acylsphingosine + 0.211692 prot_D3Z254 → ADP + Ceramide 1-Phosphate + H+ | cytoplasm | - | Cerk | -
HMR_0767_EXP_1: Phosphatidate Phosphatase | Ceramide 1-Phosphate + H2O + 0.0250251 prot_Q61469 → N-Acylsphingosine + Orthophosphate | cytoplasm | - | Plpp1 | -
CRMte_REV: Ceramide Diffusion (reversible) | N-Acylsphingosine [cytoplasm] → N-Acylsphingosine [extracellular] | several | - | - | -
CRMte: Ceramide Diffusion | N-Acylsphingosine [extracellular] → N-Acylsphingosine [cytoplasm] | several | - | - | -
HMR_0758_EXP_1: Sphingosine N-Acyltransferase | CoA + N-Acylsphingosine + H+ + 0.0995134 prot_H3BKZ9 → Acyl Coenzyme A-Ld-Sm-Pool + Sphingosine | cytoplasm | - | Cers4 | -
HMR_0750_EXP_1: Sphingosine N-Acyltransferase | Acyl Coenzyme A-Ld-Sm-Pool + 0.430537 prot_H3BKZ9 + Sphinganine → CoA + Dihydroceramide + H+ | cytoplasm | - | Cers4 | -
DES21: Sphingolipid C-4 Hydroxylase (Des2) | Dihydroceramide + H+ + NADPH + Oxygen + 150.903 prot_A0A1Y7VIS8 → H2O + NADP+ + Phytoceramide | cytoplasm | - | Degs2 | -
DHCRD1_EXP_1: Dihydroceramide desaturase | Dihydroceramide + NADP+ + 1.31217 prot_F6S3U4 → N-Acylsphingosine + H+ + NADPH | cytoplasm | - | Degs1 | -
HMR_0758_EXP_2: Sphingosine N-Acyltransferase | CoA + N-Acylsphingosine + H+ + 3.26057 prot_H3BJ49 → Acyl Coenzyme A-Ld-Sm-Pool + Sphingosine | cytoplasm | - | Cers5 | -
HMR_0750_EXP_2: Sphingosine N-Acyltransferase | Acyl Coenzyme A-Ld-Sm-Pool + 3.34509 prot_H3BJ49 + Sphinganine → CoA + Dihydroceramide + H+ | cytoplasm | - | Cers5 | -
DHCRD1_EXP_2: Dihydroceramide desaturase | Dihydroceramide + NADP+ + 77.1368 prot_A0A1Y7VIS8 → N-Acylsphingosine + H+ + NADPH | cytoplasm | - | Degs2 | -
HMR_0758_EXP_3: Sphingosine N-Acyltransferase | CoA + N-Acylsphingosine + H+ + 0.284695 prot_D3YTM0 → Acyl Coenzyme A-Ld-Sm-Pool + Sphingosine | cytoplasm | - | Cers2 | -
HMR_0750_EXP_3: Sphingosine N-Acyltransferase | Acyl Coenzyme A-Ld-Sm-Pool + 2.86786 prot_D3YTM0 + Sphinganine → CoA + Dihydroceramide + H+ | cytoplasm | - | Cers2 | -
DHCRD2_EXP_1: Dihydroceramide desaturase | Dihydroceramide + FAD + 2.1053 prot_F6S3U4 → N-Acylsphingosine + FADH2 | cytoplasm | - | Degs1 | -
HMR_0758_EXP_4: Sphingosine N-Acyltransferase | CoA + N-Acylsphingosine + H+ + 373186 prot_Q1A3B0 → Acyl Coenzyme A-Ld-Sm-Pool + Sphingosine | cytoplasm | - | Cers3 | -
HMR_0750_EXP_4: Sphingosine N-Acyltransferase | Acyl Coenzyme A-Ld-Sm-Pool + 373186 prot_Q1A3B0 + Sphinganine → CoA + Dihydroceramide + H+ | cytoplasm | - | Cers3 | -
DHCRD2_EXP_2: Dihydroceramide desaturase | Dihydroceramide + FAD + 176.626 prot_A0A1Y7VIS8 → N-Acylsphingosine + FADH2 | cytoplasm | - | Degs2 | -
HMR_0758_EXP_5: Sphingosine N-Acyltransferase | CoA + N-Acylsphingosine + H+ + 6.81359 prot_H3BL08 → Acyl Coenzyme A-Ld-Sm-Pool + Sphingosine | cytoplasm | - | Cers6 | -
HMR_0750_EXP_5: Sphingosine N-Acyltransferase | Acyl Coenzyme A-Ld-Sm-Pool + 10.5994 prot_H3BL08 + Sphinganine → CoA + Dihydroceramide + H+ | cytoplasm | - | Cers6 | -
HMR_0753_EXP_1: Ceramidase | Dihydroceramide + H2O + H+ + 1.19244 prot_D3YTU8 → Fatty-Acid-Ld-Sm-Pool + Sphinganine | cytoplasm | - | Acer3 | -
HMR_0753_REV_EXP_1: Ceramidase (reversible) | Fatty-Acid-Ld-Sm-Pool + 1.80655 prot_D3YTU8 + Sphinganine → Dihydroceramide + H2O + H+ | cytoplasm | - | Acer3 | -
HMR_0753_EXP_2: Ceramidase | Dihydroceramide + H2O + H+ + 0.381546 prot_Q3TWT5 → Fatty-Acid-Ld-Sm-Pool + Sphinganine | cytoplasm | - | Asah1 | -
HMR_0753_REV_EXP_2: Ceramidase (reversible) | Fatty-Acid-Ld-Sm-Pool + 0.381546 prot_Q3TWT5 + Sphinganine → Dihydroceramide + H2O + H+ | cytoplasm | - | Asah1 | -
HMR_0753_EXP_3: Ceramidase | Dihydroceramide + H2O + H+ + 0.2741 prot_Q8R4X1 → Fatty-Acid-Ld-Sm-Pool + Sphinganine | cytoplasm | - | Acer1 | -
HMR_0753_REV_EXP_3: Ceramidase (reversible) | Fatty-Acid-Ld-Sm-Pool + 0.2741 prot_Q8R4X1 + Sphinganine → Dihydroceramide + H2O + H+ | cytoplasm | - | Acer1 | -
HMR_0753_EXP_4: Ceramidase | Dihydroceramide + H2O + H+ + 0.268008 prot_Q8VD53 → Fatty-Acid-Ld-Sm-Pool + Sphinganine | cytoplasm | - | Acer2 | -
HMR_0753_REV_EXP_4: Ceramidase (reversible) | Fatty-Acid-Ld-Sm-Pool + 0.268008 prot_Q8VD53 + Sphinganine → Dihydroceramide + H2O + H+ | cytoplasm | - | Acer2 | -
HMR_0753_EXP_5: Ceramidase | Dihydroceramide + H2O + H+ + 0.288769 prot_A0A494B8X7 → Fatty-Acid-Ld-Sm-Pool + Sphinganine | cytoplasm | - | Asah2 | -
HMR_0753_REV_EXP_5: Ceramidase (reversible) | Fatty-Acid-Ld-Sm-Pool + 0.288769 prot_A0A494B8X7 + Sphinganine → Dihydroceramide + H2O + H+ | cytoplasm | - | Asah2 | -
RE2675C_1: RE2675C | Dihydroceramide + H+ + NADH + Oxygen + 0.910841 prot_standard → N-Acylsphingosine + 2 H2O + NAD+ | cytoplasm | - | - | -
HMR_0758_EXP_6: Sphingosine N-Acyltransferase | CoA + N-Acylsphingosine + H+ + 16.1973 prot_P27545 → Acyl Coenzyme A-Ld-Sm-Pool + Sphingosine | cytoplasm | - | Cers1 | -
HMR_0750_EXP_6: Sphingosine N-Acyltransferase | Acyl Coenzyme A-Ld-Sm-Pool + 21.1846 prot_P27545 + Sphinganine → CoA + Dihydroceramide + H+ | cytoplasm | - | Cers1 | -
SPHK21c_EXP_1: Sphingosine kinase | ATP + 214.875 prot_A0A1B0GS43 + Sphingosine → ADP + H+ + Sphingosine 1-Phosphate | cytoplasm | 2.7.1.91 | Sphk2 | -
SBPP3_EXP_1: Sphingosine 1-phosphate phosphatase | H2O + 0.0250251 prot_Q61469 + Sphingosine 1-Phosphate → Orthophosphate + Sphingosine | cytoplasm | 3.1.3.4 | Plpp1 | -
SPHK21c_EXP_2: Sphingosine kinase | ATP + 88399.7 prot_O88885 + Sphingosine → ADP + H+ + Sphingosine 1-Phosphate | cytoplasm | 2.7.1.91 | Sphk1 | -
SBPP3_EXP_2: Sphingosine 1-phosphate phosphatase | H2O + 0.817075 prot_D6RH34 + Sphingosine 1-Phosphate → Orthophosphate + Sphingosine | cytoplasm | 3.1.3.4 | Lpin2 | -
SBPP3_EXP_3: Sphingosine 1-phosphate phosphatase | H2O + 15.7229 prot_A0A1Y7VJ01 + Sphingosine 1-Phosphate → Orthophosphate + Sphingosine | cytoplasm | 3.1.3.4 | Lpin1 | -
SBPP3_EXP_4: Sphingosine 1-phosphate phosphatase | H2O + 0.0740082 prot_Q99PI4 + Sphingosine 1-Phosphate → Orthophosphate + Sphingosine | cytoplasm | 3.1.3.4 | Lpin3 | -
SBPP3_EXP_5: Sphingosine 1-phosphate phosphatase | H2O + 0.0140882 prot_A0A1W2P7I9 + Sphingosine 1-Phosphate → Orthophosphate + Sphingosine | cytoplasm | 3.1.3.4 | Plpp2 | -
SBPP3_EXP_6: Sphingosine 1-phosphate phosphatase | H2O + 0.0276334 prot_Q99JY8 + Sphingosine 1-Phosphate → Orthophosphate + Sphingosine | cytoplasm | 3.1.3.4 | Plpp3 | -
r0786: Sphinganine-1-phosphate palmitaldehyde-lyase Sphingolipid metabolism EC:4.1.2.27 | 0.0337059 prot_D3YY13 + Sphingosine 1-Phosphate → Hexadecenal + Ethanolamine Phosphate | cytoplasm | - | Sgpl1 | -
r1457: Hexadecanal:NADP+ delta2-oxidoreductase EC:1.3.1.27 | Hexadecenal + H+ + NADPH + 0.910841 prot_standard → Hexadecanal + NADP+ | cytoplasm | - | - | -
SPHPL: Sphinganine phosphate lyase | Ethanolamine Phosphate + Hexadecanal + 0.00993658 prot_D3YY13 → (2S,3R)-2-Azaniumyl-3-Hydroxyoctadecyl Phosphate | cytoplasm | 4.1.2.27 | Sgpl1 | -
SBPP1_EXP_1: Sphinganine 1-phosphate phosphatase | H2O + 0.0250251 prot_Q61469 + (2S,3R)-2-Azaniumyl-3-Hydroxyoctadecyl Phosphate → Orthophosphate + Sphinganine | cytoplasm | 3.1.3.-, 3.1.3.4 | Plpp1 | -